One subsystem of Path2Models BMID000000141018, a genome-scale metabolic model of Bifidobacterium longum subsp. longum KACC 91563: 32 reactions and 24 genes.
The model assigns no subsystems; reactions are grouped by the KEGG pathway of their KEGG reaction, so a group may be only a fragment of its pathway. Arrows are two-way because the pipeline did not curate directions.

- D-fructofuranose 1,6-bisphosphate(4-) <=> D-glyceraldehyde 3-phosphate + glycerone phosphate in the intracellular. D-fructose-1,6-bisphosphate D-glyceraldehyde-3-phosphate-lyase (glycerone-phosphate-forming) (EC 4.1.2.13), encoded by BLNIAS_02699.
- H(+) + NADH(2-) + 3-phosphonato-D-glyceroyl phosphate(4-) <=> D-glyceraldehyde 3-phosphate + NAD(+) + phosphate in the intracellular. D-glyceraldehyde-3-phosphate:NAD+ oxidoreductase (phosphorylating) (EC 1.2.1.12, 1.2.1.13, 1.2.1.59), encoded by BLNIAS_01052.
- glycerone phosphate <=> D-glyceraldehyde 3-phosphate in the intracellular. D-glyceraldehyde-3-phosphate aldose-ketose-isomerase (EC 5.3.1.1), encoded by BLNIAS_01351.
- H(+) + 3-phosphonato-D-glyceroyl phosphate(4-) + NADPH <=> NADP(+) + D-glyceraldehyde 3-phosphate + phosphate in the intracellular. D-glyceraldehyde-3-phosphate:NADP+ oxidoreductase (phosphorylating) (EC 1.2.1.13, 1.2.1.59), encoded by BLNIAS_01052.
- H(+) + NADPH + acetaldehyde <=> ethanol + NADP(+) in the intracellular. Ethanol:NADP+ oxidoreductase (EC 1.1.1.1, 1.1.1.184, 1.1.1.191, 1.1.1.2, 1.1.1.21, 1.1.1.215, 1.1.1.263, 1.1.1.265, 1.1.1.283, 1.1.1.71, 1.1.1.72, 1.1.1.79, 1.1.1.91), encoded by BLNIAS_00281.
- H(+) + NADH(2-) + acetaldehyde <=> ethanol + NAD(+) in the intracellular. ethanol:NAD+ oxidoreductase (EC 1.1.1.1, 1.1.1.6, 1.1.1.71, 1.1.1.78), encoded by BLNIAS_00281.
- 2 H(+) + 2 ferrocytochrome c + acetaldehyde <=> 2 ferricytochrome c + ethanol in the intracellular. ethanol:cytochrome c oxidoreductase (EC 1.1.2.8), encoded by BLNIAS_00281.
- 2 H(+) + 2 a reduced cytochrome cL + acetaldehyde <=> ethanol + 2 Cytochrome cL in the intracellular. ethanol:cytochrome c oxidoreductase (EC 1.1.2.7), encoded by BLNIAS_00281.
- H(+) + NADH(2-) + pyruvate <=> (S)-lactate + NAD(+) in the intracellular. (S)-Lactate:NAD+ oxidoreductase (EC 1.1.1.27), encoded by BLNIAS_00973 or BLNIAS_01353.
- H(+) + NADH(2-) + Enzyme N6-(lipoyl)lysine <=> dihydrolipoylprotein + NAD(+) in the intracellular. enzyme N6-(dihydrolipoyl)lysine:NAD+ oxidoreductase (EC 1.8.1.4), encoded by BLNIAS_01976.
- dihydrolipoylprotein + acetyl-CoA(4-) <=> CoA + [Dihydrolipoyllysine-residue acetyltransferase] S-acetyldihydrolipoyllysine in the intracellular. acetyl-CoA:enzyme N6-(dihydrolipoyl)lysine S-acetyltransferase (EC 2.3.1.12), encoded by BLNIAS_01976.
- H(+) + [Dihydrolipoyllysine-residue acetyltransferase] S-acetyldihydrolipoyllysine + Thiamine diphosphate <=> 2-Hydroxyethyl-ThPP + Enzyme N6-(lipoyl)lysine in the intracellular. R03270 (EC 1.2.4.1), encoded by BLNIAS_01976.
- H(+) + H(+) + pyruvate + Thiamine diphosphate <=> CO(2) + 2-Hydroxyethyl-ThPP in the intracellular. pyruvate:thiamin diphosphate acetaldehydetransferase (decarboxylating) (EC 1.2.4.1, 2.2.1.6, 4.1.1.1), encoded by BLNIAS_02343 or BLNIAS_02345 or BLNIAS_01976.
- H(+) + CO(2) + reduced ferredoxin + acetyl-CoA(4-) <=> CoA + oxidized ferredoxin + pyruvate in the intracellular. pyruvate:ferredoxin 2-oxidoreductase (CoA-acetylating) (EC 1.2.7.-, 1.2.7.1), encoded by BLNIAS_01786 or BLNIAS_01976.
- pyruvate + ATP <=> H(+) + ADP + phosphoenolpyruvate in the intracellular. ATP:pyruvate 2-O-phosphotransferase (EC 2.7.1.40), encoded by BLNIAS_01846.
- H2O + phosphoenolpyruvate <=> 2-phospho-D-glycerate in the intracellular. 2-phospho-D-glycerate hydro-lyase (phosphoenolpyruvate-forming) (EC 4.2.1.11), encoded by BLNIAS_01896.
- 3-phospho-D-glycerate <=> 2-phospho-D-glycerate in the intracellular. 2-Phospho-D-glycerate 2,3-phosphomutase (EC 5.4.2.1, 5.4.2.4), encoded by BLNIAS_00010 or BLNIAS_00391 or BLNIAS_01195 or BLNIAS_01674 or BLNIAS_01816.
- CO(2) + ADP + phosphoenolpyruvate <=> ATP + oxaloacetate in the intracellular. ATP:oxaloacetate carboxy-lyase (transphosphorylating;phosphoenolpyruvate-forming) (EC 4.1.1.49), encoded by BLNIAS_02776.
- H(+) + oxaloacetate + GTP <=> CO(2) + GDP(2-) + phosphoenolpyruvate in the intracellular. GTP:oxaloacetate carboxy-lyase (adding GTP;phosphoenolpyruvate-forming) (EC 4.1.1.32), encoded by BLNIAS_02776.
- H(+) + CO(2) + phosphoenolpyruvate + IDP <=> ITP(3-) + oxaloacetate in the intracellular. ITP:oxaloacetate carboxy-lyase (adding ITP; phosphoenolpyruvate-forming) (EC 4.1.1.32, 4.1.1.49), encoded by BLNIAS_02776.
- beta-D-fructofuranose 6-phosphate(2-) <=> alpha-D-glucose 6-phosphate(2-) in the intracellular. alpha-D-Glucose 6-phosphate ketol-isomerase (EC 5.3.1.9), encoded by BLNIAS_02315.
- alpha-D-glucose 6-phosphate(2-) <=> alpha-D-glucose 1-phosphate(2-) in the intracellular. alpha-D-Glucose 1-phosphate 1,6-phosphomutase (EC 5.4.2.10, 5.4.2.2, 5.4.2.5, 5.4.2.6, 5.4.2.8), encoded by BLNIAS_00353.
- alpha-D-glucose 6-phosphate(2-) <=> beta-D-glucose 6-phosphate(2-) in the intracellular. alpha-D-Glucose 6-phosphate ketol-isomerase (EC 5.1.3.15, 5.3.1.9), encoded by BLNIAS_02315 or BLNIAS_02577.
- beta-D-fructofuranose 6-phosphate(2-) <=> beta-D-glucose 6-phosphate(2-) in the intracellular. D-glucose-6-phosphate aldose-ketose-isomerase (EC 5.3.1.9), encoded by BLNIAS_02315.
- H(+) + beta-D-glucose 6-phosphate(2-) + ADP <=> beta-D-glucose + ATP in the intracellular. ATP:beta-D-glucose 6-phosphotransferase (EC 2.7.1.1, 2.7.1.2), encoded by BLNIAS_00479 or BLNIAS_00781.
- beta-D-glucose + an oligophosphate <=> an oligophosphate + beta-D-glucose 6-phosphate(2-) in the intracellular. Polyphosphate:D-glucose 6-phosphotransferase (EC 2.7.1.63), encoded by BLNIAS_00781 or BLNIAS_00479.
- an oligophosphate + alpha-D-glucose <=> an oligophosphate + alpha-D-glucose 6-phosphate(2-) in the intracellular. Polyphosphate:D-glucose 6-phosphotransferase (EC 2.7.1.63), encoded by BLNIAS_00781 or BLNIAS_00479.
- H(+) + alpha-D-glucose 6-phosphate(2-) + ADP <=> ATP + alpha-D-glucose in the intracellular. ATP:alpha-D-glucose 6-phosphotransferase (EC 2.7.1.1, 2.7.1.2), encoded by BLNIAS_00479 or BLNIAS_00781.
- H2O + alpha-D-glucose 6-phosphate(2-) <=> phosphate + alpha-D-glucose in the intracellular. alpha-D-Glucose 6-phosphate phosphohydrolase (EC 3.1.3.9), encoded by BLNIAS_00479 or BLNIAS_00781.
- H(+) + AMP + alpha-D-glucose 6-phosphate(2-) <=> ADP + alpha-D-glucose in the intracellular. ADP:D-glucose 6-phosphotransferase (EC 2.7.1.147), encoded by BLNIAS_00479 or BLNIAS_00781.
- H(+) + AMP + beta-D-glucose 6-phosphate(2-) <=> beta-D-glucose + ADP in the intracellular. ADP:D-glucose 6-phosphotransferase (EC 2.7.1.147), encoded by BLNIAS_00479 or BLNIAS_00781.
- 3-phosphonato-D-glyceroyl phosphate(4-) + ADP <=> 3-phospho-D-glycerate + ATP in the intracellular. ATP:3-phospho-D-glycerate 1-phosphotransferase (EC 2.7.2.3), encoded by BLNIAS_01349.

Genes: BLNIAS_02699, BLNIAS_00281, BLNIAS_00973, BLNIAS_01353, BLNIAS_01846, BLNIAS_01896, BLNIAS_00010, BLNIAS_00391, BLNIAS_01195, BLNIAS_01674, BLNIAS_01816, BLNIAS_01052, BLNIAS_01351, BLNIAS_02315, BLNIAS_00353, BLNIAS_00479, BLNIAS_00781, BLNIAS_02577, BLNIAS_01976, BLNIAS_01349, BLNIAS_02343, BLNIAS_02345, BLNIAS_01786, BLNIAS_02776

Subsystem: Glycolysis / Gluconeogenesis